Tranpsort, Inner Membrane in Klebsiella pneumoniae strain KP9721
Subsystem of iYL1228 strain model KP9721, a genome-scale metabolic model of Klebsiella pneumoniae strain KP9721. It holds 146 reactions and 121 genes.

1. 1,4-alpha-D-glucan transport via ABC system (periplasm) (14GLUCANabcpp)
   1,4-alpha-D-glucan [periplasm] + ATP C10H12N5O13P3 [cytosol] + H2O [cytosol] => 1,4-alpha-D-glucan [cytosol] + ADP C10H12N5O10P2 [cytosol] + H+ [cytosol] + Phosphate [cytosol]
   Genes: malE and malG and malK and malF

2. 2-Acyl-sn-glycero-3-phosphatidate (n-C12:0) transporter via facilitated diffusion (periplasm) (2AGPA120tipp)
   2-dodecanoyl-sn-glycerol 3-phosphate [periplasm] => 2-dodecanoyl-sn-glycerol 3-phosphate [cytosol]
   Genes: ygeD

3. 2-Acyl-sn-glycero-3-phosphatidate (n-C14:0) transporter via facilitated diffusion (periplasm) (2AGPA140tipp)
   2-tetradecanoyl-sn-glycerol 3-phosphate [periplasm] => 2-tetradecanoyl-sn-glycerol 3-phosphate [cytosol]
   Genes: ygeD

4. 2-Acyl-sn-glycero-3-phosphatidate (n-C14:1) transporter via facilitated diffusion (periplasm) (2AGPA141tipp)
   2-tetradec-7-enoyl-sn-glycerol 3-phosphate [periplasm] => 2-tetradec-7-enoyl-sn-glycerol 3-phosphate [cytosol]
   Genes: ygeD

5. 2-Acyl-sn-glycero-3-phosphatidate (n-C16:0) transporter via facilitated diffusion (periplasm) (2AGPA160tipp)
   2-hexadecanoyl-sn-glycerol 3-phosphate [periplasm] => 2-hexadecanoyl-sn-glycerol 3-phosphate [cytosol]
   Genes: ygeD

6. 2-Acyl-sn-glycero-3-phosphatidate (n-C16:1) transporter via facilitated diffusion (periplasm) (2AGPA161tipp)
   2-hexadec-9-enoyl-sn-glycerol 3-phosphate [periplasm] => 2-hexadec-9-enoyl-sn-glycerol 3-phosphate [cytosol]
   Genes: ygeD

7. 2-Acyl-sn-glycero-3-phosphatidate (n-C18:0) transporter via facilitated diffusion (periplasm) (2AGPA180tipp)
   2-octadecanoyl-sn-glycerol 3-phosphate [periplasm] => 2-octadecanoyl-sn-glycerol 3-phosphate [cytosol]
   Genes: ygeD

8. 2-Acyl-sn-glycero-3-phosphatidate (n-C18:1) transporter via facilitated diffusion (periplasm) (2AGPA181tipp)
   2-octadec-11-enoyl-sn-glycerol 3-phosphate [periplasm] => 2-octadec-11-enoyl-sn-glycerol 3-phosphate [cytosol]
   Genes: ygeD

9. 2-Acyl-sn-glycero-3-phosphoethanolamine (n-C12:0) transporter via facilitated diffusion (periplasm) (2AGPE120tipp)
   2-Acyl-sn-glycero-3-phosphoethanolamine (n-C12:0) [periplasm] => 2-Acyl-sn-glycero-3-phosphoethanolamine (n-C12:0) [cytosol]
   Genes: ygeD

10. 2-Acyl-sn-glycero-3-phosphoethanolamine (n-C14:0) transporter via facilitated diffusion (periplasm) (2AGPE140tipp)
   2-Acyl-sn-glycero-3-phosphoethanolamine (n-C14:0) [periplasm] => 2-Acyl-sn-glycero-3-phosphoethanolamine (n-C14:0) [cytosol]
   Genes: ygeD

11. 2-Acyl-sn-glycero-3-phosphoethanolamine (n-C14:1) transporter via facilitated diffusion (periplasm) (2AGPE141tipp)
   2-Acyl-sn-glycero-3-phosphoethanolamine (n-C14:1) [periplasm] => 2-Acyl-sn-glycero-3-phosphoethanolamine (n-C14:1) [cytosol]
   Genes: ygeD

12. 2-Acyl-sn-glycero-3-phosphoethanolamine (n-C16:0) transporter via facilitated diffusion (periplasm) (2AGPE160tipp)
   2-Acyl-sn-glycero-3-phosphoethanolamine (n-C16:0) [periplasm] => 2-Acyl-sn-glycero-3-phosphoethanolamine (n-C16:0) [cytosol]
   Genes: ygeD

13. 2-Acyl-sn-glycero-3-phosphoethanolamine (n-C16:1) transporter via facilitated diffusion (periplasm) (2AGPE161tipp)
   2-Acyl-sn-glycero-3-phosphoethanolamine (n-C16:1) [periplasm] => 2-Acyl-sn-glycero-3-phosphoethanolamine (n-C16:1) [cytosol]
   Genes: ygeD

14. 2-Acyl-sn-glycero-3-phosphoethanolamine (n-C18:0) transporter via facilitated diffusion (periplasm) (2AGPE180tipp)
   2-Acyl-sn-glycero-3-phosphoethanolamine (n-C18:0) [periplasm] => 2-Acyl-sn-glycero-3-phosphoethanolamine (n-C18:0) [cytosol]
   Genes: ygeD

15. 2-Acyl-sn-glycero-3-phosphoethanolamine (n-C18:1) transporter via facilitated diffusion (periplasm) (2AGPE181tipp)
   2-Acyl-sn-glycero-3-phosphoethanolamine (n-C18:1) [periplasm] => 2-Acyl-sn-glycero-3-phosphoethanolamine (n-C18:1) [cytosol]
   Genes: ygeD

16. 2-Acyl-sn-glycero-3-phosphoglycerol (n-C12:0) transporter via facilitated diffusion (periplasm) (2AGPG120tipp)
   2-Acyl-sn-glycero-3-phosphoglycerol (n-C12:0) [periplasm] => 2-Acyl-sn-glycero-3-phosphoglycerol (n-C12:0) [cytosol]
   Genes: ygeD

17. 2-Acyl-sn-glycero-3-phosphoglycerol (n-C14:0) transporter via facilitated diffusion (periplasm) (2AGPG140tipp)
   2-Acyl-sn-glycero-3-phosphoglycerol (n-C14:0) [periplasm] => 2-Acyl-sn-glycero-3-phosphoglycerol (n-C14:0) [cytosol]
   Genes: ygeD

18. 2-Acyl-sn-glycero-3-phosphoglycerol (n-C14:1) transporter via facilitated diffusion (periplasm) (2AGPG141tipp)
   2-Acyl-sn-glycero-3-phosphoglycerol (n-C14:1) [periplasm] => 2-Acyl-sn-glycero-3-phosphoglycerol (n-C14:1) [cytosol]
   Genes: ygeD

19. 2-Acyl-sn-glycero-3-phosphoglycerol (n-C16:0) transporter via facilitated diffusion (periplasm) (2AGPG160tipp)
   2-Acyl-sn-glycero-3-phosphoglycerol (n-C16:0) [periplasm] => 2-Acyl-sn-glycero-3-phosphoglycerol (n-C16:0) [cytosol]
   Genes: ygeD

20. 2-Acyl-sn-glycero-3-phosphoglycerol (n-C16:1) transporter via facilitated diffusion (periplasm) (2AGPG161tipp)
   2-Acyl-sn-glycero-3-phosphoglycerol (n-C16:1) [periplasm] => 2-Acyl-sn-glycero-3-phosphoglycerol (n-C16:1) [cytosol]
   Genes: ygeD

21. 2-Acyl-sn-glycero-3-phosphoglycerol (n-C18:0) transporter via facilitated diffusion (periplasm) (2AGPG180tipp)
   2-Acyl-sn-glycero-3-phosphoglycerol (n-C18:0) [periplasm] => 2-Acyl-sn-glycero-3-phosphoglycerol (n-C18:0) [cytosol]
   Genes: ygeD

22. 2-Acyl-sn-glycero-3-phosphoglycerol (n-C18:1) transporter via facilitated diffusion (periplasm) (2AGPG181tipp)
   2-Acyl-sn-glycero-3-phosphoglycerol (n-C18:1) [periplasm] => 2-Acyl-sn-glycero-3-phosphoglycerol (n-C18:1) [cytosol]
   Genes: ygeD

23. 4-aminobutyrate transport in via proton symport (periplasm) (ABUTt2pp)
   4-Aminobutanoate [periplasm] + H+ [periplasm] => 4-Aminobutanoate [cytosol] + H+ [cytosol]
   Genes: gabP

24. N-Acetyl-D-glucosamine transport via PEP:Pyr PTS  (periplasm) (ACGAptspp)
   N-Acetyl-D-glucosamine [periplasm] + Phosphoenolpyruvate [cytosol] => N-Acetyl-D-glucosamine 6-phosphate [cytosol] + Pyruvate [cytosol]
   Genes: (crr and ptsG and ptsI and ptsH) or (nagE and ptsI and ptsH)

25. N-acetyl-D-mannosamine transport via PTS  (periplasm) (ACMANAptspp)
   N-Acetyl-D-mannosamine [periplasm] + Phosphoenolpyruvate [cytosol] => N-Acetyl-D-mannosamine 6-phosphate [cytosol] + Pyruvate [cytosol]
   Genes: manZ and ptsI and manY and manX and ptsH

26. N-acetylmuramate transport via PEP:Pyr PTS (periplasm) (ACMUMptspp)
   N-Acetylmuramate [periplasm] + Phosphoenolpyruvate [cytosol] => N-acetylmuramate 6-phosphate [cytosol] + Pyruvate [cytosol]
   Genes: crr and ptsI and KPN_04044 and ptsH

27. O-Acetyl-L-serine export via facilitated transport (ACSERtpp)
   O-Acetyl-L-serine [cytosol] => O-Acetyl-L-serine [periplasm]
   Genes: eamA or KPN_00233

28. Na+/Acetate symport (periplasm) (ACt4pp)
   Acetate [periplasm] + Sodium [periplasm] => Acetate [cytosol] + Sodium [cytosol]
   Genes: actP

29. Adenosine transport in via proton symport (periplasm) (ADNt2pp)
   Adenosine [periplasm] + H+ [periplasm] => Adenosine [cytosol] + H+ [cytosol]
   Genes: nupG or nupC

30. Adenosylcobalamin transport via ABC system (periplasm) (ADOCBLabcpp)
   Adenosylcobalamin [periplasm] + ATP C10H12N5O13P3 [cytosol] + H2O [cytosol] => Adenosylcobalamin [cytosol] + ADP C10H12N5O10P2 [cytosol] + H+ [cytosol] + Phosphate [cytosol]
   Genes: yadT and btuC and btuD

31. 2-oxoglutarate reversible transport via symport (periplasm) (AKGt2rpp)
   2-Oxoglutarate [periplasm] + H+ [periplasm] <=> 2-Oxoglutarate [cytosol] + H+ [cytosol]
   Genes: kgtP

32. D-alanyl-D-alanine (DalaDala) transport via ABC system (periplasm) (ALAALAabcpp)
   D-Alanyl-D-alanine [periplasm] + ATP C10H12N5O13P3 [cytosol] + H2O [cytosol] => ADP C10H12N5O10P2 [cytosol] + D-Alanyl-D-alanine [cytosol] + H+ [cytosol] + Phosphate [cytosol]
   Genes: dppD and dppF and dppA and dppB and dppC

33. L-alanine transport in via proton symport (periplasm) (ALAt2pp)
   L-Alanine [periplasm] + H+ [periplasm] => L-Alanine [cytosol] + H+ [cytosol]
   Genes: cycA

34. L-alanine transport in via sodium symport (periplasm) (ALAt4pp)
   L-Alanine [periplasm] + Sodium [periplasm] => L-Alanine [cytosol] + Sodium [cytosol]
   Genes: yaaJ

35. Aerobactin transport via ABC system (periplasm) (ARBTNabcpp)
   Aerobactin [periplasm] + ATP C10H12N5O13P3 [cytosol] + H2O [cytosol] => ADP C10H12N5O10P2 [cytosol] + Aerobactin [cytosol] + H+ [cytosol] + Phosphate [cytosol]
   Genes: fhuC and fhuD and fhuB

36. L-ascorbate transport via PEP:Pyr PTS (periplasm) (ASCBptspp)
   L-Ascorbate [periplasm] + Phosphoenolpyruvate [cytosol] => L-ascorbate-6-phosphate [cytosol] + Pyruvate [cytosol]
   Genes: ptxA and ulaA and sgaB and ptsI and ptsH

37. L-asparagine reversible transport via proton symport (periplasm) (ASNt2rpp)
   L-Asparagine [periplasm] + H+ [periplasm] <=> L-Asparagine [cytosol] + H+ [cytosol]
   Genes: ansP

38. Arsenite efflux via ATP hydrolysis (periplasm) (ASO3t8pp), EC 3.6.3.16
   Arsenite [cytosol] + ATP C10H12N5O13P3 [cytosol] + H2O [cytosol] => ADP C10H12N5O10P2 [cytosol] + Arsenite [periplasm] + H+ [cytosol] + Phosphate [cytosol]
   Genes: arsB

39. L-aspartate transport via ABC system (periplasm) (ASPabcpp), EC 3.6.3.21
   L-Aspartate [periplasm] + ATP C10H12N5O13P3 [cytosol] + H2O [cytosol] => ADP C10H12N5O10P2 [cytosol] + L-Aspartate [cytosol] + H+ [cytosol] + Phosphate [cytosol]
   Genes: gltL and gltJ and gltK and gltI

40. Aspartate transport via proton symport (2 H) (periplasm) (ASPt2_2pp)
   L-Aspartate [periplasm] + 2 H+ [periplasm] => L-Aspartate [cytosol] + 2 H+ [cytosol]
   Genes: dctA

41. L-asparate transport via proton symport (3 H) (periplasm) (ASPt2_3pp)
   L-Aspartate [periplasm] + 3 H+ [periplasm] => L-Aspartate [cytosol] + 3 H+ [cytosol]
   Genes: dcuA or dcuB

42. L-aspartate transport in via proton symport (periplasm) (ASPt2pp)
   L-Aspartate [periplasm] + H+ [periplasm] => L-Aspartate [cytosol] + H+ [cytosol]
   Genes: gltP

43. Beta-alanine transport in via proton symport (periplasm) (BALAt2pp)
   Beta-Alanine [periplasm] + H+ [periplasm] => Beta-Alanine [cytosol] + H+ [cytosol]
   Genes: cycA

44. Butanesulfonate transport via ABC system (periplasm) (BUTSO3abcpp)
   ATP C10H12N5O13P3 [cytosol] + Butanesulfonate [periplasm] + H2O [cytosol] => ADP C10H12N5O10P2 [cytosol] + Butanesulfonate [cytosol] + H+ [cytosol] + Phosphate [cytosol]
   Genes: (ssuA and ssuC and ssuB) or (tauA and tauB and tauC)

45. Cobinamide transport via ABC system (uptake, periplasm) (CBIuabcpp), EC 3.6.3.33
   ATP C10H12N5O13P3 [cytosol] + Cobinamide [periplasm] + H2O [cytosol] => ADP C10H12N5O10P2 [cytosol] + Cobinamide [cytosol] + H+ [cytosol] + Phosphate [cytosol]
   Genes: yadT and btuC and btuD

46. Cob(1)alamin transport via ABC system (periplasm) (CBL1abcpp), EC 3.6.3.33
   ATP C10H12N5O13P3 [cytosol] + Cob(I)alamin [periplasm] + H2O [cytosol] => ADP C10H12N5O10P2 [cytosol] + Cob(I)alamin [cytosol] + H+ [cytosol] + Phosphate [cytosol]
   Genes: yadT and btuC and btuD

47. L-Cysteinylglycine (Cys-Gly) transport via ABC system (periplasm) (CGLYabcpp)
   ATP C10H12N5O13P3 [cytosol] + Cys Gly C5H10N2O3S [periplasm] + H2O [cytosol] => ADP C10H12N5O10P2 [cytosol] + Cys Gly C5H10N2O3S [cytosol] + H+ [cytosol] + Phosphate [cytosol]
   Genes: dppD and dppF and dppA and dppB and dppC

48. Choline transport via ABC system (periplasm) (CHLabcpp)
   ATP C10H12N5O13P3 [cytosol] + Choline C5H14NO [periplasm] + H2O [cytosol] => ADP C10H12N5O10P2 [cytosol] + Choline C5H14NO [cytosol] + H+ [cytosol] + Phosphate [cytosol]
   Genes: yehX and yehY and yehW and yehZ

49. Coprogen transport via ABC system (periplasm) (CPGNabcpp)
   ATP C10H12N5O13P3 [cytosol] + Coprogen [periplasm] + H2O [cytosol] => ADP C10H12N5O10P2 [cytosol] + Coprogen [cytosol] + H+ [cytosol] + Phosphate [cytosol]
   Genes: fhuC and fhuD and fhuB

50. D-carnitine transport via ABC system (periplasm) (CRNDabcpp)
   ATP C10H12N5O13P3 [cytosol] + D-Carnitine [periplasm] + H2O [cytosol] => ADP C10H12N5O10P2 [cytosol] + D-Carnitine [cytosol] + H+ [cytosol] + Phosphate [cytosol]
   Genes: proW and proV and proX

51. D-carnitine outward transport (H+ antiport) (CRNDt2rpp)
   D-Carnitine [periplasm] + H+ [periplasm] <=> D-Carnitine [cytosol] + H+ [cytosol]
   Genes: proP

52. L-carnitine transport via ABC system (periplasm) (CRNabcpp)
   ATP C10H12N5O13P3 [cytosol] + L-Carnitine [periplasm] + H2O [cytosol] => ADP C10H12N5O10P2 [cytosol] + L-Carnitine [cytosol] + H+ [cytosol] + Phosphate [cytosol]
   Genes: proV and proW and proX

53. L-carnitine outward transport (H+ antiport) (CRNt2rpp)
   L-Carnitine [periplasm] + H+ [periplasm] <=> L-Carnitine [cytosol] + H+ [cytosol]
   Genes: proP

54. Crotonobetaine transport via ABC system (periplasm) (CTBTabcpp)
   ATP C10H12N5O13P3 [cytosol] + Crotonobetaine [periplasm] + H2O [cytosol] => ADP C10H12N5O10P2 [cytosol] + Crotonobetaine [cytosol] + H+ [cytosol] + Phosphate [cytosol]
   Genes: proV and proW and proX

55. Cronobetaine outward transport (H+ antiport) (CTBTt2rpp)
   Crotonobetaine [periplasm] + H+ [periplasm] <=> Crotonobetaine [cytosol] + H+ [cytosol]
   Genes: proP

56. Cyanate transport via proton symport (periplasm) (CYNTt2pp)
   Cyanate [periplasm] + H+ [periplasm] => Cyanate [cytosol] + H+ [cytosol]
   Genes: KPN_02734

57. L-cysteine export via facilitated transport (CYStpp)
   L-Cysteine [cytosol] => L-Cysteine [periplasm]
   Genes: KPN_00233 or eamA

58. Cytidine transport in via proton symport (periplasm) (CYTDt2pp)
   Cytidine [periplasm] + H+ [periplasm] => Cytidine [cytosol] + H+ [cytosol]
   Genes: nupG or nupC

59. D-lactate transport via proton symport (periplasm) (D_LACt2pp)
   H+ [periplasm] + D-Lactate [periplasm] <=> H+ [cytosol] + D-Lactate [cytosol]
   Genes: lldP

60. Deoxyadenosine transport in via proton symport (periplasm) (DADNt2pp)
   Deoxyadenosine [periplasm] + H+ [periplasm] => Deoxyadenosine [cytosol] + H+ [cytosol]
   Genes: nupC or nupG

61. D-alanine transport in via proton symport (periplasm) (DALAt2pp)
   D-Alanine [periplasm] + H+ [periplasm] => D-Alanine [cytosol] + H+ [cytosol]
   Genes: cycA

62. Deoxycytidine transport in via proton symport (periplasm) (DCYTt2pp)
   Deoxycytidine [periplasm] + H+ [periplasm] => Deoxycytidine [cytosol] + H+ [cytosol]
   Genes: nupG or nupC

63. Deoxyguanosine transport in via proton symport (periplasm) (DGSNt2pp)
   Deoxyguanosine [periplasm] + H+ [periplasm] => Deoxyguanosine [cytosol] + H+ [cytosol]
   Genes: nupG

64. Deoxyinosine transport in via proton symport (periplasm) (DINSt2pp)
   Deoxyinosine [periplasm] + H+ [periplasm] => Deoxyinosine [cytosol] + H+ [cytosol]
   Genes: nupG

65. D-serine transport in via proton symport (periplasm) (DSERt2pp)
   H+ [periplasm] + D-Serine [periplasm] => H+ [cytosol] + D-Serine [cytosol]
   Genes: cycA

66. Deoxyuridine transport in via proton symport (periplasm) (DURIt2pp)
   Deoxyuridine [periplasm] + H+ [periplasm] => Deoxyuridine [cytosol] + H+ [cytosol]
   Genes: nupC or nupG

67. Ethanesulfonate transport via ABC system (periplasm) (ETHSO3abcpp)
   ATP C10H12N5O13P3 [cytosol] + Ethanesulfonate [periplasm] + H2O [cytosol] => ADP C10H12N5O10P2 [cytosol] + Ethanesulfonate [cytosol] + H+ [cytosol] + Phosphate [cytosol]
   Genes: ssuA and ssuC and ssuB

68. Fructose-6-phosphate transport via phosphate antiport (periplasm) (F6Pt6_2pp)
   D-Fructose 6-phosphate [periplasm] + 2 Phosphate [cytosol] => D-Fructose 6-phosphate [cytosol] + 2 Phosphate [periplasm]
   Genes: uhpT

69. Enterochelin transport (secretion) (FEENTERtpp)
   Enterochelin [cytosol] + H+ [periplasm] => Enterochelin [periplasm] + H+ [cytosol]
   Genes: ybdA

70. Fructose transport via PEP:Pyr PTS (f6p generating) (periplasm) (FRUpts2pp)
   D-Fructose [periplasm] + Phosphoenolpyruvate [cytosol] => D-Fructose 6-phosphate [cytosol] + Pyruvate [cytosol]
   Genes: manZ and ptsI and manY and manX and ptsH

71. D-fructose transport via PEP:Pyr PTS (periplasm) (FRUptspp)
   D-Fructose [periplasm] + Phosphoenolpyruvate [cytosol] => D-Fructose 1-phosphate [cytosol] + Pyruvate [cytosol]
   Genes: fruA and fruB and ptsI and ptsH

72. L-fucose transport via proton symport (periplasm) (FUCtpp)
   L-Fucose [periplasm] + H+ [periplasm] <=> L-Fucose [cytosol] + H+ [cytosol]
   Genes: fucP

73. Fumarate transport via proton symport (2 H) (periplasm) (FUMt2_2pp)
   Fumarate [periplasm] + 2 H+ [periplasm] => Fumarate [cytosol] + 2 H+ [cytosol]
   Genes: dctA

74. Fumarate transport via proton symport (3 H) (periplasm) (FUMt2_3pp)
   Fumarate [periplasm] + 3 H+ [periplasm] => Fumarate [cytosol] + 3 H+ [cytosol]
   Genes: dcuB or dcuA or dcuC

75. Sn-glycerol-3-phosphocholine transport via ABC system (periplasm) (G3PCabcpp)
   ATP C10H12N5O13P3 [cytosol] + Sn-Glycero-3-phosphocholine [periplasm] + H2O [cytosol] => ADP C10H12N5O10P2 [cytosol] + Sn-Glycero-3-phosphocholine [cytosol] + H+ [cytosol] + Phosphate [cytosol]
   Genes: ugpA and ugpC and ugpE and ugpB

76. Sn-glycerol-3-phosphoethanolamine transport via ABC system (periplasm) (G3PEabcpp)
   ATP C10H12N5O13P3 [cytosol] + Sn-Glycero-3-phosphoethanolamine [periplasm] + H2O [cytosol] => ADP C10H12N5O10P2 [cytosol] + Sn-Glycero-3-phosphoethanolamine [cytosol] + H+ [cytosol] + Phosphate [cytosol]
   Genes: ugpA and ugpC and ugpE and ugpB

77. Sn-glycerol-3-phosphoglycerol transport via ABC system (periplasm) (G3PGabcpp)
   ATP C10H12N5O13P3 [cytosol] + Glycerophosphoglycerol [periplasm] + H2O [cytosol] => ADP C10H12N5O10P2 [cytosol] + Glycerophosphoglycerol [cytosol] + H+ [cytosol] + Phosphate [cytosol]
   Genes: ugpA and ugpC and ugpE and ugpB

78. Sn-glycerol-3-phosphoethanolamine transport via ABC system (periplasm) (G3PIabcpp)
   ATP C10H12N5O13P3 [cytosol] + Sn-Glycero-3-phospho-1-inositol [periplasm] + H2O [cytosol] => ADP C10H12N5O10P2 [cytosol] + Sn-Glycero-3-phospho-1-inositol [cytosol] + H+ [cytosol] + Phosphate [cytosol]
   Genes: ugpA and ugpC and ugpE and ugpB

79. Sn-glycerol-3-phosphoserine transport via ABC system (periplasm) (G3PSabcpp)
   ATP C10H12N5O13P3 [cytosol] + Glycerophosphoserine [periplasm] + H2O [cytosol] => ADP C10H12N5O10P2 [cytosol] + Glycerophosphoserine [cytosol] + H+ [cytosol] + Phosphate [cytosol]
   Genes: ugpA and ugpC and ugpE and ugpB

80. Glucose-6-phosphate transport via phosphate antiport (periplasm) (G6Pt6_2pp)
   D-Glucose 6-phosphate [periplasm] + 2 Phosphate [cytosol] => D-Glucose 6-phosphate [cytosol] + 2 Phosphate [periplasm]
   Genes: uhpT

81. L-galactonate transport via proton symport (periplasm) (GALCTNLt2pp)
   L-Galactonate [periplasm] + H+ [periplasm] => L-Galactonate [cytosol] + H+ [cytosol]
   Genes: KPN_01586

82. D-galactonate transport via proton symport (periplasm) (GALCTNt2pp)
   D-Galactonate [periplasm] + H+ [periplasm] => D-Galactonate [cytosol] + H+ [cytosol]
   Genes: dgoT

83. D-galactarte transport via proton symport, reversible (periplasm) (GALCTt2rpp)
   D-Galactarate [periplasm] + H+ [periplasm] <=> D-Galactarate [cytosol] + H+ [cytosol]
   Genes: gudP or garP

84. D-galacturonate transport via proton symport, reversible (periplasm) (GALURt2rpp)
   D-Galacturonate [periplasm] + H+ [periplasm] <=> D-Galacturonate [cytosol] + H+ [cytosol]
   Genes: exuT

85. D-galactose transport via ABC system (periplasm) (GALabcpp), EC 3.6.3.17
   ATP C10H12N5O13P3 [cytosol] + D-Galactose [periplasm] + H2O [cytosol] => ADP C10H12N5O10P2 [cytosol] + D-Galactose [cytosol] + H+ [cytosol] + Phosphate [cytosol]
   Genes: mglC and mglA and mglB

86. D-galactose transport in via proton symport (periplasm) (GALt2pp)
   D-Galactose [periplasm] + H+ [periplasm] => D-Galactose [cytosol] + H+ [cytosol]
   Genes: galP

87. D-Glucosamine 6-phosphate transport via phosphate antiport (periplasm) (GAM6Pt6_2pp)
   D-Glucosamine 6-phosphate [periplasm] + 2 Phosphate [cytosol] => D-Glucosamine 6-phosphate [cytosol] + 2 Phosphate [periplasm]
   Genes: uhpT

88. D-glucosamine transport via PEP:Pyr PTS (periplasm) (GAMptspp)
   D-Glucosamine [periplasm] + Phosphoenolpyruvate [cytosol] => D-Glucosamine 6-phosphate [cytosol] + Pyruvate [cytosol]
   Genes: manZ and ptsI and manY and manX and ptsH

89. D-gluconate transport via proton symport, reversible (periplasm) (GLCNt2rpp)
   D-Gluconate [periplasm] + H+ [periplasm] <=> D-Gluconate [cytosol] + H+ [cytosol]
   Genes: gntU or gntT

90. D-glucarate transport via proton symport, reversible (periplasm) (GLCRt2rpp)
   D-Glucarate [periplasm] + H+ [periplasm] <=> D-Glucarate [cytosol] + H+ [cytosol]
   Genes: gudP or garP

91. D-glucuronate transport via proton symport, reversible (periplasm) (GLCURt2rpp)
   D-Glucuronate [periplasm] + H+ [periplasm] <=> D-Glucuronate [cytosol] + H+ [cytosol]
   Genes: exuT

92. D-glucose transport via ABC system (periplasm) (GLCabcpp), EC 3.6.3.17
   ATP C10H12N5O13P3 [cytosol] + D-Glucose [periplasm] + H2O [cytosol] => ADP C10H12N5O10P2 [cytosol] + D-Glucose [cytosol] + H+ [cytosol] + Phosphate [cytosol]
   Genes: mglC and mglA and mglB

93. D-glucose transport via PEP:Pyr PTS (periplasm) (GLCptspp)
   D-Glucose [periplasm] + Phosphoenolpyruvate [cytosol] => D-Glucose 6-phosphate [cytosol] + Pyruvate [cytosol]
   Genes: (manZ and ptsI and manY and ptsH and manX) or (crr and ptsI and malX and ptsH) or (crr and ptsI and ptsG and ptsH)

94. D-glucose transport in via proton symport (periplasm) (GLCt2pp)
   D-Glucose [periplasm] + H+ [periplasm] => D-Glucose [cytosol] + H+ [cytosol]
   Genes: galP

95. L-glutamate transport via ABC system (periplasm) (GLUabcpp), EC 3.6.3.21
   ATP C10H12N5O13P3 [cytosol] + L-Glutamate [periplasm] + H2O [cytosol] => ADP C10H12N5O10P2 [cytosol] + L-Glutamate [cytosol] + H+ [cytosol] + Phosphate [cytosol]
   Genes: gltJ and gltL and gltK and gltI

96. L-glutamate transport via proton symport, reversible (periplasm) (GLUt2rpp)
   L-Glutamate [periplasm] + H+ [periplasm] <=> L-Glutamate [cytosol] + H+ [cytosol]
   Genes: gltP

97. Na+/glutamate symport (periplasm) (GLUt4pp)
   L-Glutamate [periplasm] + Sodium [periplasm] => L-Glutamate [cytosol] + Sodium [cytosol]
   Genes: gltS

98. Glyceraldehyde facilitated diffusion (periplasm) (GLYALDtpp)
   D-Glyceraldehyde [periplasm] <=> D-Glyceraldehyde [cytosol]
   Genes: glpF or glpF

99. Glycine betaine transport via ABC system (periplasm) (GLYBabcpp)
   ATP C10H12N5O13P3 [cytosol] + Glycine betaine [periplasm] + H2O [cytosol] => ADP C10H12N5O10P2 [cytosol] + Glycine betaine [cytosol] + H+ [cytosol] + Phosphate [cytosol]
   Genes: yehX and yehY and yehW and yehZ

100. Sn-Glycerol 3-phosphate transport via ABC system (periplasm) (GLYC3Pabcpp), EC 3.6.3.20
   ATP C10H12N5O13P3 [cytosol] + Glycerol 3-phosphate [periplasm] + H2O [cytosol] => ADP C10H12N5O10P2 [cytosol] + Glycerol 3-phosphate [cytosol] + H+ [cytosol] + Phosphate [cytosol]
   Genes: ugpA and ugpC and ugpE and ugpB

101. Glycerol-3-phosphate : phosphate antiporter (periplasm) (GLYC3Pt6pp)
   Glycerol 3-phosphate [periplasm] + Phosphate [cytosol] => Glycerol 3-phosphate [cytosol] + Phosphate [periplasm]
   Genes: glpT

102. D-glycerate transport via proton symport, reversible (periplasm) (GLYCAt2rpp)
   (R)-Glycerate [periplasm] + H+ [periplasm] <=> (R)-Glycerate [cytosol] + H+ [cytosol]
   Genes: gudP or garP

103. Glycolate transport via proton symport, reversible (periplasm) (GLYCLTt2rpp)
   Glycolate C2H3O3 [periplasm] + H+ [periplasm] <=> Glycolate C2H3O3 [cytosol] + H+ [cytosol]
   Genes: lldP

104. Glycolate transport via sodium symport (periplasm) (GLYCLTt4pp)
   Glycolate C2H3O3 [periplasm] + Sodium [periplasm] => Glycolate C2H3O3 [cytosol] + Sodium [cytosol]
   Genes: actP

105. Glycerol transport via channel (periplasm) (GLYCtpp)
   Glycerol [cytosol] <=> Glycerol [periplasm]
   Genes: glpF or glpF

106. Glycine transport in via proton symport (periplasm) (GLYt2pp)
   Glycine [periplasm] + H+ [periplasm] => Glycine [cytosol] + H+ [cytosol]
   Genes: cycA

107. Glycine transport in via sodium symport (periplasm) (GLYt4pp)
   Glycine [periplasm] + Sodium [periplasm] => Glycine [cytosol] + Sodium [cytosol]
   Genes: yaaJ

108. Guanosine transport in via proton symport (periplasm) (GSNt2pp)
   Guanosine [periplasm] + H+ [periplasm] => Guanosine [cytosol] + H+ [cytosol]
   Genes: nupG

109. Reduced glutathione via ABC system (periplasm) (GTHRDabcpp)
   ATP C10H12N5O13P3 [cytosol] + Reduced glutathione [periplasm] + H2O [cytosol] => ADP C10H12N5O10P2 [cytosol] + Reduced glutathione [cytosol] + H+ [cytosol] + Phosphate [cytosol]
   Genes: yliC and yliD and yliB and yliA

110. H2O transport via diffusion (periplasm) (H2Otpp)
   H2O [periplasm] <=> H2O [cytosol]
   Genes: aqpZ

111. 3-hydroxycinnamic acid transport via proton symport, reversible (periplasm) (HCINNMt2rpp)
   3-hydroxycinnamic acid [periplasm] + H+ [periplasm] <=> 3-hydroxycinnamic acid [cytosol] + H+ [cytosol]
   Genes: mhpT

112. L-histidine transport via ABC system (periplasm) (HISabcpp), EC 3.6.3.21
   ATP C10H12N5O13P3 [cytosol] + H2O [cytosol] + L-Histidine [periplasm] => ADP C10H12N5O10P2 [cytosol] + H+ [cytosol] + L-Histidine [cytosol] + Phosphate [cytosol]
   Genes: hisQ and hisM and hisJ and hisP

113. L-histidine reversible transport via proton symport (periplasm) (HISt2rpp)
   H+ [periplasm] + L-Histidine [periplasm] <=> H+ [cytosol] + L-Histidine [cytosol]
   Genes: aroP

114. L-homoserineserine efflux via proton symport (HOMt2pp)
   H+ [periplasm] + L-Homoserine [cytosol] => H+ [cytosol] + L-Homoserine [periplasm]
   Genes: ybiF or rhtB

115. 3-(3-hydroxyphenyl)propionate transport via proton symport, reversible (periplasm) (HPPPNt2rpp)
   3-(3-hydroxy-phenyl)propionate [periplasm] + H+ [periplasm] <=> 3-(3-hydroxy-phenyl)propionate [cytosol] + H+ [cytosol]
   Genes: mhpT

116. L-isoleucine reversible transport via proton symport (periplasm) (ILEt2rpp)
   H+ [periplasm] + L-Isoleucine [periplasm] <=> H+ [cytosol] + L-Isoleucine [cytosol]
   Genes: brnQ

117. Inosine transport in via proton symport (periplasm) (INSt2pp)
   H+ [periplasm] + Inosine [periplasm] => H+ [cytosol] + Inosine [cytosol]
   Genes: nupG

118. Isethionate transport via ABC system (periplasm) (ISETACabcpp)
   ATP C10H12N5O13P3 [cytosol] + H2O [cytosol] + Isethionic acid [periplasm] => ADP C10H12N5O10P2 [cytosol] + H+ [cytosol] + Isethionic acid [cytosol] + Phosphate [cytosol]
   Genes: (ssuA and ssuC and ssuB) or (tauA and tauB and tauC)

119. KDO(2)-lipid IV A transport via ABC system (periplasm) (K2L4Aabcpp)
   ATP C10H12N5O13P3 [cytosol] + H2O [cytosol] + KDO(2)-lipid IV(A) [cytosol] => ADP C10H12N5O10P2 [cytosol] + H+ [cytosol] + KDO(2)-lipid IV(A) [periplasm] + Phosphate [cytosol]
   Genes: msbA

120. L-lactate reversible transport via proton symport (periplasm) (L_LACt2rpp)
   H+ [periplasm] + L-Lactate [periplasm] <=> H+ [cytosol] + L-Lactate [cytosol]
   Genes: lldP

121. Lactose transport via proton aniport (periplasm) (LCTSt3ipp)
   H+ [periplasm] + Lactose C12H22O11 [cytosol] => H+ [cytosol] + Lactose C12H22O11 [periplasm]
   Genes: sotB or setB or setA

122. L-leucine reversible transport via proton symport (periplasm) (LEUt2rpp)
   H+ [periplasm] + L-Leucine [periplasm] <=> H+ [cytosol] + L-Leucine [cytosol]
   Genes: brnQ

123. L-Lyxose transport via proton symport (periplasm) (LYXt2pp)
   H+ [periplasm] + L-Lyxose [periplasm] => H+ [cytosol] + L-Lyxose [cytosol]
   Genes: rhaT

124. D-Malate transport via proton symport (2 H) (periplasm) (MALDt2_2pp)
   2 H+ [periplasm] + D-Malate [periplasm] => 2 H+ [cytosol] + D-Malate [cytosol]
   Genes: dctA

125. Maltohexaose transport via ABC system (periplasm) (MALTHXabcpp)
   ATP C10H12N5O13P3 [cytosol] + H2O [cytosol] + Maltohexaose [periplasm] => ADP C10H12N5O10P2 [cytosol] + H+ [cytosol] + Maltohexaose [cytosol] + Phosphate [cytosol]
   Genes: malE and malK and malG and malF

126. Maltopentaose transport via ABC system (periplasm) (MALTPTabcpp)
   ATP C10H12N5O13P3 [cytosol] + H2O [cytosol] + Maltopentaose [periplasm] => ADP C10H12N5O10P2 [cytosol] + H+ [cytosol] + Maltopentaose [cytosol] + Phosphate [cytosol]
   Genes: malE and malK and malG and malF

127. Maltotriose transport via ABC system (periplasm) (MALTTRabcpp), EC 3.6.3
   ATP C10H12N5O13P3 [cytosol] + H2O [cytosol] + Maltotriose C18H32O16 [periplasm] => ADP C10H12N5O10P2 [cytosol] + H+ [cytosol] + Maltotriose C18H32O16 [cytosol] + Phosphate [cytosol]
   Genes: malE and malK and malG and malF

128. Maltotetraose transport via ABC system (periplasm) (MALTTTRabcpp), EC 3.6.3
   ATP C10H12N5O13P3 [cytosol] + H2O [cytosol] + Maltotetraose [periplasm] => ADP C10H12N5O10P2 [cytosol] + H+ [cytosol] + Maltotetraose [cytosol] + Phosphate [cytosol]
   Genes: malE and malK and malG and malF

129. Maltose transport via ABC system (periplasm) (MALTabcpp), EC 3.6.3.19
   ATP C10H12N5O13P3 [cytosol] + H2O [cytosol] + Maltose C12H22O11 [periplasm] => ADP C10H12N5O10P2 [cytosol] + H+ [cytosol] + Maltose C12H22O11 [cytosol] + Phosphate [cytosol]
   Genes: malE and malK and malG and malF

130. Maltose transport via PEP:Pyr PTS (periplasm) (MALTptspp)
   Maltose C12H22O11 [periplasm] + Phosphoenolpyruvate [cytosol] => Maltose 6'-phosphate [cytosol] + Pyruvate [cytosol]
   Genes: crr and malX and ptsI and ptsH

131. Malate transport via proton symport (2 H) (periplasm) (MALt2_2pp)
   2 H+ [periplasm] + L-Malate [periplasm] => 2 H+ [cytosol] + L-Malate [cytosol]
   Genes: dctA

132. Malate transport via proton symport (3 H) (periplasm) (MALt2_3pp)
   3 H+ [periplasm] + L-Malate [periplasm] => 3 H+ [cytosol] + L-Malate [cytosol]
   Genes: dcuA or dcuB

133. Mannose-6-phosphate transport via phosphate antiport (periplasm) (MAN6Pt6_2pp)
   D-Mannose 6-phosphate [periplasm] + 2 Phosphate [cytosol] => D-Mannose 6-phosphate [cytosol] + 2 Phosphate [periplasm]
   Genes: uhpT

134. D-mannose transport via PEP:Pyr PTS (periplasm) (MANptspp)
   D-Mannose [periplasm] + Phosphoenolpyruvate [cytosol] => D-Mannose 6-phosphate [cytosol] + Pyruvate [cytosol]
   Genes: manZ and ptsI and manY and manX and ptsH

135. L-arabinose transport via proton symport (periplasm) (ARBt2rpp)
   L-Arabinose [periplasm] + H+ [periplasm] <=> L-Arabinose [cytosol] + H+ [cytosol]
   Genes: araE

136. L-arabinose transport via proton antiport (periplasm) (ARBt3ipp)
   L-Arabinose [cytosol] + H+ [periplasm] => L-Arabinose [periplasm] + H+ [cytosol]
   Genes: sotB

137. Arginine/ornithine antiporter (periplasm) (ARGORNt7pp)
   L-Arginine [periplasm] + Ornithine [cytosol] <=> L-Arginine [cytosol] + Ornithine [periplasm]
   Genes: ydgI

138. L-arginine transport out via proton antiport (cytoplasm to periplasm) (ARGt3pp)
   L-Arginine [cytosol] + H+ [periplasm] => L-Arginine [periplasm] + H+ [cytosol]
   Genes: yggA

139. L-arginine transport via ABC system (periplasm) (ARGabcpp), EC 3.6.3.21
   L-Arginine [periplasm] + ATP C10H12N5O13P3 [cytosol] + H2O [cytosol] => ADP C10H12N5O10P2 [cytosol] + L-Arginine [cytosol] + H+ [cytosol] + Phosphate [cytosol]
   Genes: (argT and hisQ and hisM and hisP) or (artP and artJ and artI and artM and artQ)

140. Lysine/Cadaverine antiporter (periplasm) (CADVtpp)
   1,5-Diaminopentane [cytosol] + H+ [periplasm] + L-Lysine [periplasm] => 1,5-Diaminopentane [periplasm] + H+ [cytosol] + L-Lysine [cytosol]
   Genes: cadB

141. L-lysine transport out via proton antiport (cytoplasm to periplasm) (LYSt3pp)
   H+ [periplasm] + L-Lysine [cytosol] => H+ [cytosol] + L-Lysine [periplasm]
   Genes: yggA

142. L-lysine transport via ABC system (periplasm) (LYSabcpp), EC 3.6.3.21
   ATP C10H12N5O13P3 [cytosol] + H2O [cytosol] + L-Lysine [periplasm] => ADP C10H12N5O10P2 [cytosol] + H+ [cytosol] + L-Lysine [cytosol] + Phosphate [cytosol]
   Genes: argT and hisQ and hisM and hisP

143. Formate transport via proton symport (uptake only, periplasm) (FORt2pp)
   Formate [periplasm] + H+ [periplasm] => Formate [cytosol] + H+ [cytosol]
   Genes: focA

144. Formate transport via diffusion (cytoplasm to periplasm) (FORtppi)
   Formate [cytosol] => Formate [periplasm]
   Genes: focA

145. Indole transport via proton symport, irreversible (periplasm) (INDOLEt2pp)
   H+ [cytosol] + Indole [cytosol] => H+ [periplasm] + Indole [periplasm]
   Genes: acrF and acrE

146. Indole transport via proton symport, reversible (periplasm) (INDOLEt2rpp)
   H+ [periplasm] + Indole [periplasm] <=> H+ [cytosol] + Indole [cytosol]
   Genes: mtr

Genes: malE, malG, malK, malF, ygeD, gabP, crr, ptsG, ptsI, ptsH, nagE, manZ, manY, manX, KPN_04044, eamA, KPN_00233, actP, nupG, nupC, yadT, btuC, btuD, kgtP, dppD, dppF, dppA, dppB, dppC, cycA, yaaJ, fhuC, fhuD, fhuB, araE, sotB, ydgI, argT, hisQ, hisM, hisP, artP, artJ, artI, artM, artQ, yggA, ptxA, ulaA, sgaB, ansP, arsB, gltL, gltJ, gltK, gltI, dctA, dcuA, dcuB, gltP, ssuA, ssuC, ssuB, tauA, tauB, tauC, cadB, yehX, yehY, yehW, yehZ, proW, proV, proX, proP, KPN_02734, lldP, uhpT, ybdA, focA, fruA, fruB, fucP, dcuC, ugpA, ugpC, ugpE, ugpB, KPN_01586, dgoT, gudP, garP, exuT, mglC, mglA, mglB, galP, gntU, gntT, malX, gltS, glpF, glpT, yliC, yliD, yliB, yliA, aqpZ, mhpT, hisJ, aroP, ybiF, rhtB, brnQ, acrF, acrE, mtr, msbA, setB, setA, rhaT